Pentose and glucuronate interconversions in Prevotella conceptionensis 9403948
Subsystem of AGORA 1.03 Prevotella conceptionensis 9403948, a genome-scale metabolic model of Prevotella conceptionensis 9403948. It holds 9 reactions and 12 genes.

reaction | equation | compartment | EC | gene rule | PMID
arabinose-5-phosphate isomerase | D-ribulose 5-phosphate(2-) <=> D-Arabinose 5-phosphate | cytosol | 5.3.1.13 | g.25401.CDS.2186 | -
L-arabinose isomerase | L-arabinose <=> L-Ribulose | cytosol | 5.3.1.4, 5.3.1.5 | g.25401.CDS.3592 | -
D ribose aldose ketose isomerase | D-ribose <=> D-ribulose | cytosol | - | g.25401.CDS.2398 | -
glucuronate isomerase (D-glucuronate) | D-glucuronate <=> D-Fructuronate | cytosol | 5.3.1.12 | g.25401.CDS.3426 | -
glucuronate isomerase (D-galacturonate) | D-Galacturonate <=> D-Tagaturonate | cytosol | 5.3.1.12 | g.25401.CDS.3426 | -
L-ribulose-5-phosphate 3-epimerase | L-Ribulose 5-phosphate <=> L-Xylulose 5-phosphate | cytosol | - | g.25401.CDS.3152 or g.25401.CDS.1736 or g.25401.CDS.1587 | -
L-ribulose-phosphate 4-epimerase | L-Ribulose 5-phosphate <=> D-xylulose 5-phosphate(2-) | cytosol | 5.1.3.4 | g.25401.CDS.3842 or g.25401.CDS.2232 or g.25401.CDS.225 | -
UDPglucoseNAD+ oxidoreductase | H2O + 2 NAD+ + UDPglucose <=> 3 H+ + 2 NADH + UDP-D-glucuronate | cytosol | - | g.25401.CDS.2848 | -
xylose isomerase | aldehydo-D-xylose <=> D-xylulose | cytosol | 5.3.1.5 | g.25401.CDS.2733 | -

Genes: g.25401.CDS.2186, g.25401.CDS.3592, g.25401.CDS.2398, g.25401.CDS.3426, g.25401.CDS.3152, g.25401.CDS.1736, g.25401.CDS.1587, g.25401.CDS.3842, g.25401.CDS.2232, g.25401.CDS.225, g.25401.CDS.2848, g.25401.CDS.2733